# Metabolic pathways - Janibacter alittae (part 1 of 4)
KEGG pathway jai01100
Organism: Janibacter alittae (Prokaryotes > Bacteria > Actinomycetota > Janibacter)
Projected from a reference pathway through KEGG orthologs, so not all of it need apply to this organism.
Only part of this genome's gene assignments is listed here.
Class: Pathway map

Valine/isoleucine biosynthesis, pyruvate => valine / 2-oxobutanoate => isoleucine (module M00019, complete in this genome):
(1) Pyruvate <=> (S)-2-Acetolactate. (S)-2-Acetolactate + CO2 <=> 2 Pyruvate (R00226, EC 2.2.1.6). Catalysed by acetolactate synthase I/III small subunit: ilvN (V1351_04685).
(2) (S)-2-Acetolactate <=> 3-Hydroxy-3-methyl-2-oxobutanoic acid (R05071, EC 1.1.1.86). Catalysed by ketol-acid reductoisomerase: ilvC (V1351_04690).
(3) 3-Hydroxy-3-methyl-2-oxobutanoic acid => (R)-2,3-Dihydroxy-3-methylbutanoate. (R)-2,3-Dihydroxy-3-methylbutanoate + NADP+ <=> 3-Hydroxy-3-methyl-2-oxobutanoic acid + NADPH + H+ (R04440, EC 1.1.1.86). Catalysed by ketol-acid reductoisomerase: ilvC.
* Alternative to steps 2-3: (S)-2-Acetolactate => (R)-2,3-Dihydroxy-3-methylbutanoate. (R)-2,3-Dihydroxy-3-methylbutanoate + NADP+ <=> (S)-2-Acetolactate + NADPH + H+ (R04439, EC 1.1.1.86). Catalysed by ketol-acid reductoisomerase: ilvC.
(4) (R)-2,3-Dihydroxy-3-methylbutanoate <=> 3-Methyl-2-oxobutanoic acid. (R)-2,3-Dihydroxy-3-methylbutanoate <=> 3-Methyl-2-oxobutanoic acid + H2O (R04441, EC 4.2.1.9). Catalysed by dihydroxy-acid dehydratase: ilvD (V1351_04700), ilvD (V1351_15345).
(5) 3-Methyl-2-oxobutanoic acid <=> L-Valine. Reaction R01214.
(6) New starting compound: 2-Oxobutanoate <=> (S)-2-Aceto-2-hydroxybutanoate. Pyruvate + 2-Oxobutanoate <=> (S)-2-Aceto-2-hydroxybutanoate + CO2 (R08648, EC 2.2.1.6). Catalysed by acetolactate synthase I/III small subunit: ilvN.
(7) (S)-2-Aceto-2-hydroxybutanoate <=> (R)-3-Hydroxy-3-methyl-2-oxopentanoate (R05069, EC 1.1.1.86). Catalysed by ketol-acid reductoisomerase: ilvC.
(8) (R)-3-Hydroxy-3-methyl-2-oxopentanoate => (R)-2,3-Dihydroxy-3-methylpentanoate. (R)-2,3-Dihydroxy-3-methylpentanoate + NADP+ <=> (R)-3-Hydroxy-3-methyl-2-oxopentanoate + NADPH + H+ (R05068, EC 1.1.1.86). Catalysed by ketol-acid reductoisomerase: ilvC.
(9) (R)-2,3-Dihydroxy-3-methylpentanoate <=> (S)-3-Methyl-2-oxopentanoic acid. (R)-2,3-Dihydroxy-3-methylpentanoate <=> (S)-3-Methyl-2-oxopentanoic acid + H2O (R05070, EC 4.2.1.9). Catalysed by dihydroxy-acid dehydratase: ilvD.
(10) (S)-3-Methyl-2-oxopentanoic acid <=> L-Isoleucine. Reaction R02199.

De novo purine biosynthesis, PRPP + glutamine => IMP (module M00048, complete in this genome):
(1) 5-Phospho-alpha-D-ribose 1-diphosphate + L-Glutamine <=> 5-Phosphoribosylamine. 5-Phosphoribosylamine + Diphosphate + L-Glutamate <=> L-Glutamine + 5-Phospho-alpha-D-ribose 1-diphosphate + H2O (R01072, EC 2.4.2.14). Catalysed by amidophosphoribosyltransferase: purF (V1351_00950).
(2) 5-Phosphoribosylamine <=> 5'-Phosphoribosylglycinamide. ATP + 5-Phosphoribosylamine + Glycine <=> ADP + Orthophosphate + 5'-Phosphoribosylglycinamide (R04144, EC 6.3.4.13). Catalysed by phosphoribosylamine---glycine ligase: purD (V1351_00855).
(3) 5'-Phosphoribosylglycinamide <=> 5'-Phosphoribosyl-N-formylglycinamide. 10-Formyltetrahydrofolate + 5'-Phosphoribosylglycinamide <=> Tetrahydrofolate + 5'-Phosphoribosyl-N-formylglycinamide (R04325, EC 2.1.2.2). Catalysed by phosphoribosylglycinamide formyltransferase 1: purN (V1351_11915).
(4) 5'-Phosphoribosyl-N-formylglycinamide <=> 2-(Formamido)-N1-(5'-phosphoribosyl)acetamidine. ATP + 5'-Phosphoribosyl-N-formylglycinamide + L-Glutamine + H2O <=> ADP + Orthophosphate + 2-(Formamido)-N1-(5'-phosphoribosyl)acetamidine + L-Glutamate (R04463, EC 6.3.5.3). Catalysed by phosphoribosylformylglycinamidine synthase subunit PurS: purS (V1351_00890); phosphoribosylformylglycinamidine synthase subunit PurQ / glutaminase: purQ (V1351_00895); phosphoribosylformylglycinamidine synthase subunit PurL: purL (V1351_00900).
(5) 2-(Formamido)-N1-(5'-phosphoribosyl)acetamidine <=> Aminoimidazole ribotide. ATP + 2-(Formamido)-N1-(5'-phosphoribosyl)acetamidine <=> ADP + Orthophosphate + Aminoimidazole ribotide (R04208, EC 6.3.3.1). Catalysed by phosphoribosylformylglycinamidine cyclo-ligase: purM (V1351_00955).
(6) Aminoimidazole ribotide <=> 5-Carboxyamino-1-(5-phospho-D-ribosyl)imidazole. Reaction R07404.
(7) 5-Carboxyamino-1-(5-phospho-D-ribosyl)imidazole <=> 1-(5-Phospho-D-ribosyl)-5-amino-4-imidazolecarboxylate (R07405, EC 5.4.99.18). Catalysed by 5-(carboxyamino)imidazole ribonucleotide mutase: purE (V1351_11605).
(8) 1-(5-Phospho-D-ribosyl)-5-amino-4-imidazolecarboxylate <=> 1-(5'-Phosphoribosyl)-5-amino-4-(N-succinocarboxamide)-imidazole. Reaction R04591.
(9) 1-(5'-Phosphoribosyl)-5-amino-4-(N-succinocarboxamide)-imidazole <=> 1-(5'-Phosphoribosyl)-5-amino-4-imidazolecarboxamide. 1-(5'-Phosphoribosyl)-5-amino-4-(N-succinocarboxamide)-imidazole <=> Fumarate + 1-(5'-Phosphoribosyl)-5-amino-4-imidazolecarboxamide (R04559, EC 4.3.2.2). Catalysed by adenylosuccinate lyase: purB (V1351_13785).
(10) 1-(5'-Phosphoribosyl)-5-amino-4-imidazolecarboxamide <=> 1-(5'-Phosphoribosyl)-5-formamido-4-imidazolecarboxamide. 10-Formyltetrahydrofolate + 1-(5'-Phosphoribosyl)-5-amino-4-imidazolecarboxamide <=> Tetrahydrofolate + 1-(5'-Phosphoribosyl)-5-formamido-4-imidazolecarboxamide (R04560, EC 2.1.2.3). Catalysed by phosphoribosylaminoimidazolecarboxamide formyltransferase / IMP cyclohydrolase: purH (V1351_11910).
(11) 1-(5'-Phosphoribosyl)-5-formamido-4-imidazolecarboxamide <=> IMP. IMP + H2O <=> 1-(5'-Phosphoribosyl)-5-formamido-4-imidazolecarboxamide (R01127, EC 3.5.4.10). Catalysed by phosphoribosylaminoimidazolecarboxamide formyltransferase / IMP cyclohydrolase: purH.

Lysine biosynthesis, succinyl-DAP pathway, aspartate => lysine (module M00016, complete in this genome):
(1) L-Aspartate <=> 4-Phospho-L-aspartate. ATP + L-Aspartate <=> ADP + 4-Phospho-L-aspartate (R00480, EC 2.7.2.4). Catalysed by aspartate kinase: V1351_13295.
(2) 4-Phospho-L-aspartate <=> L-Aspartate 4-semialdehyde. Reaction R02291.
(3) L-Aspartate 4-semialdehyde <=> (2S,4S)-4-Hydroxy-2,3,4,5-tetrahydrodipicolinate. L-Aspartate 4-semialdehyde + Pyruvate <=> (2S,4S)-4-Hydroxy-2,3,4,5-tetrahydrodipicolinate + H2O (R10147, EC 4.3.3.7). Catalysed by 4-hydroxy-tetrahydrodipicolinate synthase: dapA (V1351_10350).
(4) (2S,4S)-4-Hydroxy-2,3,4,5-tetrahydrodipicolinate <=> 2,3,4,5-Tetrahydrodipicolinate. 2,3,4,5-Tetrahydrodipicolinate + NAD+ + H2O <=> (2S,4S)-4-Hydroxy-2,3,4,5-tetrahydrodipicolinate + NADH + H+ (R04198, EC 1.17.1.8). Catalysed by 4-hydroxy-tetrahydrodipicolinate reductase: dapB (V1351_10410). Alternatively: 2,3,4,5-Tetrahydrodipicolinate + NADP+ + H2O <=> (2S,4S)-4-Hydroxy-2,3,4,5-tetrahydrodipicolinate + NADPH + H+ (R04199, EC 1.17.1.8). Catalysed by 4-hydroxy-tetrahydrodipicolinate reductase: dapB.
(5) 2,3,4,5-Tetrahydrodipicolinate <=> N-Succinyl-2-L-amino-6-oxoheptanedioate. Succinyl-CoA + 2,3,4,5-Tetrahydrodipicolinate + H2O <=> CoA + N-Succinyl-2-L-amino-6-oxoheptanedioate (R04365, EC 2.3.1.117). Catalysed by 2,3,4,5-tetrahydropyridine-2,6-dicarboxylate N-succinyltransferase: dapD (V1351_03435).
(6) N-Succinyl-2-L-amino-6-oxoheptanedioate <=> N-Succinyl-LL-2,6-diaminoheptanedioate. N-Succinyl-LL-2,6-diaminoheptanedioate + 2-Oxoglutarate <=> N-Succinyl-2-L-amino-6-oxoheptanedioate + L-Glutamate (R04475, EC 2.6.1.17). Catalysed by N-succinyldiaminopimelate aminotransferase: V1351_05065.
(7) N-Succinyl-LL-2,6-diaminoheptanedioate <=> LL-2,6-Diaminoheptanedioate. N-Succinyl-LL-2,6-diaminoheptanedioate + H2O <=> Succinate + LL-2,6-Diaminoheptanedioate (R02734, EC 3.5.1.18). Catalysed by succinyl-diaminopimelate desuccinylase: dapE (V1351_03440).
(8) LL-2,6-Diaminoheptanedioate <=> meso-2,6-Diaminoheptanedioate (R02735, EC 5.1.1.7). Catalysed by diaminopimelate epimerase: dapF (V1351_10165).
(9) meso-2,6-Diaminoheptanedioate <=> L-Lysine. meso-2,6-Diaminoheptanedioate <=> L-Lysine + CO2 (R00451, EC 4.1.1.20). Catalysed by diaminopimelate decarboxylase: lysA (V1351_04190).

Histidine biosynthesis, PRPP => histidine (module M00026, complete in this genome):
(1) 5-Phospho-alpha-D-ribose 1-diphosphate <=> 1-(5-Phospho-D-ribosyl)-ATP. 1-(5-Phospho-D-ribosyl)-ATP + Diphosphate <=> ATP + 5-Phospho-alpha-D-ribose 1-diphosphate (R01071, EC 2.4.2.17). Catalysed by ATP phosphoribosyltransferase: hisG (V1351_08905).
(2) 1-(5-Phospho-D-ribosyl)-ATP <=> Phosphoribosyl-AMP. Reaction R04035.
(3) Phosphoribosyl-AMP <=> 5-(5-Phospho-D-ribosylaminoformimino)-1-(5-phosphoribosyl)-imidazole-4-carboxamide. Phosphoribosyl-AMP + H2O <=> 5-(5-Phospho-D-ribosylaminoformimino)-1-(5-phosphoribosyl)-imidazole-4-carboxamide (R04037, EC 3.5.4.19). Catalysed by phosphoribosyl-AMP cyclohydrolase: hisI (V1351_08875).
(4) 5-(5-Phospho-D-ribosylaminoformimino)-1-(5-phosphoribosyl)-imidazole-4-carboxamide <=> N-(5'-Phospho-D-1'-ribulosylformimino)-5-amino-1-(5''-phospho-D-ribosyl)-4-imidazolecarboxamide. Reaction R04640.
(5) N-(5'-Phospho-D-1'-ribulosylformimino)-5-amino-1-(5''-phospho-D-ribosyl)-4-imidazolecarboxamide <=> D-erythro-1-(Imidazol-4-yl)glycerol 3-phosphate. N-(5'-Phospho-D-1'-ribulosylformimino)-5-amino-1-(5''-phospho-D-ribosyl)-4-imidazolecarboxamide + L-Glutamine <=> D-erythro-1-(Imidazol-4-yl)glycerol 3-phosphate + 1-(5'-Phosphoribosyl)-5-amino-4-imidazolecarboxamide + L-Glutamate (R04558, EC 4.3.2.10). Catalysed by imidazole glycerol-phosphate synthase subunit HisF: hisF (V1351_08885); imidazole glycerol-phosphate synthase subunit HisH: hisH (V1351_09575).
(6) D-erythro-1-(Imidazol-4-yl)glycerol 3-phosphate <=> 3-(Imidazol-4-yl)-2-oxopropyl phosphate. D-erythro-1-(Imidazol-4-yl)glycerol 3-phosphate <=> 3-(Imidazol-4-yl)-2-oxopropyl phosphate + H2O (R03457, EC 4.2.1.19). Catalysed by imidazoleglycerol-phosphate dehydratase: hisB (V1351_09585).
(7) 3-(Imidazol-4-yl)-2-oxopropyl phosphate <=> L-Histidinol phosphate. L-Histidinol phosphate + 2-Oxoglutarate <=> 3-(Imidazol-4-yl)-2-oxopropyl phosphate + L-Glutamate (R03243, EC 2.6.1.9). Catalysed by histidinol-phosphate aminotransferase: V1351_09590.
(8) L-Histidinol phosphate <=> L-Histidinol. L-Histidinol phosphate + H2O <=> L-Histidinol + Orthophosphate (R03013, EC 3.1.3.15). Catalysed by histidinol-phosphatase: hisN (V1351_03920).
(9) L-Histidinol <=> L-Histidinal. L-Histidinol + NAD+ <=> L-Histidinal + NADH + H+ (R03012, EC 1.1.1.23). Catalysed by histidinol dehydrogenase: hisD (V1351_09595).
(10) L-Histidinal <=> L-Histidine. L-Histidinal + H2O + NAD+ <=> L-Histidine + NADH + H+ (R01163, EC 1.1.1.23). Catalysed by histidinol dehydrogenase: hisD.

Cobalamin biosynthesis, cobyrinate a,c-diamide => cobalamin (module M00122, complete in this genome):
(1) Cob(II)yrinate a,c diamide <=> Adenosyl cobyrinate a,c diamide. 2 ATP + 2 Cob(II)yrinate a,c diamide + [Reduced NADPH---hemoprotein reductase] <=> 2 Triphosphate + 2 Adenosyl cobyrinate a,c diamide + [Oxidized NADPH---hemoprotein reductase] (R12184, EC 2.5.1.17). Catalysed by cob(I)alamin adenosyltransferase: cobO (V1351_05275).
(2) Adenosyl cobyrinate a,c diamide <=> Adenosyl cobyrinate hexaamide. Reaction R05225.
(3) Adenosyl cobyrinate hexaamide <=> Adenosyl cobinamide. ATP + Adenosyl cobyrinate hexaamide + (R)-1-Aminopropan-2-ol <=> ADP + Orthophosphate + Adenosyl cobinamide (R07302, EC 6.3.1.10). Catalysed by adenosylcobinamide-phosphate synthase: cbiB (V1351_05250).
(4) Adenosyl cobinamide <=> Adenosyl cobinamide phosphate. Adenosyl cobinamide + ATP <=> Adenosyl cobinamide phosphate + ADP (R05221, EC 2.7.1.156). Catalysed by adenosylcobinamide kinase / adenosylcobinamide-phosphate guanylyltransferase: V1351_05255. Alternatively: Adenosyl cobinamide + GTP <=> Adenosyl cobinamide phosphate + GDP (R06558, EC 2.7.1.156). Catalysed by adenosylcobinamide kinase / adenosylcobinamide-phosphate guanylyltransferase: V1351_05255.
* Alternative to steps 3-4: Adenosyl cobyrinate hexaamide <=> Adenosyl cobinamide phosphate. Adenosyl cobyrinate hexaamide + D-1-Aminopropan-2-ol O-phosphate + ATP <=> Adenosyl cobinamide phosphate + ADP + Orthophosphate (R06529, EC 6.3.1.10). Catalysed by adenosylcobinamide-phosphate synthase: cbiB.
(5) Adenosyl cobinamide phosphate <=> Adenosine-GDP-cobinamide. Adenosyl cobinamide phosphate + GTP <=> Adenosine-GDP-cobinamide + Diphosphate (R05222, EC 2.7.7.62). Catalysed by adenosylcobinamide kinase / adenosylcobinamide-phosphate guanylyltransferase: V1351_05255.
(6) New starting compound: Dimethylbenzimidazole <=> N1-(5-Phospho-alpha-D-ribosyl)-5,6-dimethylbenzimidazole. Nicotinate D-ribonucleotide + Dimethylbenzimidazole <=> Nicotinate + N1-(5-Phospho-alpha-D-ribosyl)-5,6-dimethylbenzimidazole + H+ (R04148, EC 2.4.2.21). Catalysed by nicotinate-nucleotide--dimethylbenzimidazole phosphoribosyltransferase: bluB (V1351_05345).
(7) N1-(5-Phospho-alpha-D-ribosyl)-5,6-dimethylbenzimidazole <=> alpha-Ribazole. Reaction R04594.
(8) Adenosine-GDP-cobinamide + alpha-Ribazole <=> Cobamide coenzyme. Reaction R05223.

Citrate cycle, second carbon oxidation, 2-oxoglutarate => oxaloacetate (module M00011, complete in this genome):
(1) 2-Oxoglutarate + Enzyme N6-(lipoyl)lysine => [Dihydrolipoyllysine-residue succinyltransferase] S-succinyldihydrolipoyllysine. 2-Oxoglutarate + Thiamin diphosphate <=> 3-Carboxy-1-hydroxypropyl-ThPP + CO2 (R00621, EC 1.2.4.2). Catalysed by multifunctional 2-oxoglutarate metabolism enzyme: V1351_04125. Then: 3-Carboxy-1-hydroxypropyl-ThPP + Enzyme N6-(lipoyl)lysine <=> [Dihydrolipoyllysine-residue succinyltransferase] S-succinyldihydrolipoyllysine + Thiamin diphosphate (R03316, EC 1.2.4.2). Catalysed by multifunctional 2-oxoglutarate metabolism enzyme: V1351_04125. Alternatively: 2-Oxoglutarate + Enzyme N6-(lipoyl)lysine <=> [Dihydrolipoyllysine-residue succinyltransferase] S-succinyldihydrolipoyllysine + CO2 (R01700, EC 1.2.4.2). Catalysed by multifunctional 2-oxoglutarate metabolism enzyme: V1351_04125.
(2) [Dihydrolipoyllysine-residue succinyltransferase] S-succinyldihydrolipoyllysine => Succinyl-CoA + Enzyme N6-(dihydrolipoyl)lysine. Succinyl-CoA + Enzyme N6-(dihydrolipoyl)lysine <=> CoA + [Dihydrolipoyllysine-residue succinyltransferase] S-succinyldihydrolipoyllysine (R02570, EC 2.3.1.61). Catalysed by multifunctional 2-oxoglutarate metabolism enzyme: V1351_04125.
(3) Enzyme N6-(dihydrolipoyl)lysine <=> Enzyme N6-(lipoyl)lysine. Enzyme N6-(dihydrolipoyl)lysine + NAD+ <=> Enzyme N6-(lipoyl)lysine + NADH + H+ (R07618, EC 1.8.1.4). Catalysed by dihydrolipoyl dehydrogenase: lpdA (V1351_06640), lpdA (V1351_10475).
* Alternative to steps 1-2: 2-Oxoglutarate <=> Succinyl-CoA. 2 Reduced ferredoxin + Succinyl-CoA + CO2 + 2 H+ <=> 2 Oxidized ferredoxin + 2-Oxoglutarate + CoA (R01197, EC 1.2.7.11, 1.2.7.3). Catalysed by 2-oxoglutarate/2-oxoacid ferredoxin oxidoreductase subunit beta: V1351_02325.
(4) Succinyl-CoA <=> Succinate. ATP + Succinate + CoA <=> ADP + Orthophosphate + Succinyl-CoA (R00405, EC 6.2.1.5). Catalysed by succinyl-CoA synthetase alpha subunit: sucD (V1351_11955); succinyl-CoA synthetase beta subunit: sucC (V1351_11960).
(5) Succinate <=> Fumarate. Quinone + Succinate <=> Hydroquinone + Fumarate (R02164, EC 1.3.5.1). Catalysed by succinate dehydrogenase flavoprotein subunit: V1351_12495.
(6) Fumarate <=> (S)-Malate. (S)-Malate <=> Fumarate + H2O (R01082, EC 4.2.1.2). Catalysed by fumarate hydratase, class II: fumC (V1351_14930).
(7) (S)-Malate <=> Oxaloacetate. Reaction R00342 or R00361.

Gluconeogenesis, oxaloacetate => fructose-6P (module M00003, complete in this genome):
(1) Oxaloacetate <=> Phosphoenolpyruvate. Reaction R00431 or R00726 or R00341.
(2) Phosphoenolpyruvate <=> 2-Phospho-D-glycerate. 2-Phospho-D-glycerate <=> Phosphoenolpyruvate + H2O (R00658, EC 4.2.1.11). Catalysed by enolase 1/2/3: eno (V1351_12350).
(3) 2-Phospho-D-glycerate <=> 3-Phospho-D-glycerate. Reaction R01518.
(4) 3-Phospho-D-glycerate <=> 3-Phospho-D-glyceroyl phosphate. Reaction R01512.
(5) 3-Phospho-D-glyceroyl phosphate <=> D-Glyceraldehyde 3-phosphate. D-Glyceraldehyde 3-phosphate + Orthophosphate + NAD+ <=> 3-Phospho-D-glyceroyl phosphate + NADH + H+ (R01061, EC 1.2.1.12). Catalysed by glyceraldehyde 3-phosphate dehydrogenase (phosphorylating): gap (V1351_08605).
(6) D-Glyceraldehyde 3-phosphate <=> Glycerone phosphate (R01015, EC 5.3.1.1). Catalysed by triosephosphate isomerase (TIM): tpiA (V1351_08595).
(7) Glycerone phosphate + D-Glyceraldehyde 3-phosphate <=> D-Fructose 1,6-bisphosphate. D-Fructose 1,6-bisphosphate <=> Glycerone phosphate + D-Glyceraldehyde 3-phosphate (R01068, EC 4.1.2.13). Catalysed by fructose-bisphosphate aldolase, class II: fbaA (V1351_00825).
(8) D-Fructose 1,6-bisphosphate <=> D-Fructose 6-phosphate. D-Fructose 1,6-bisphosphate + H2O <=> D-Fructose 6-phosphate + Orthophosphate (R00762, EC 3.1.3.11). Catalysed by fructose-1,6-bisphosphatase II: glpX (V1351_03035).

Pentose phosphate pathway, oxidative phase, glucose-6P => ribulose-5P (module M00006, complete in this genome):
(1) beta-D-Glucose 6-phosphate <=> D-Glucono-1,5-lactone 6-phosphate. beta-D-Glucose 6-phosphate + NADP+ <=> D-Glucono-1,5-lactone 6-phosphate + NADPH + H+ (R02736, EC 1.1.1.363, 1.1.1.49). Catalysed by glucose-6-phosphate 1-dehydrogenase: zwf (V1351_08570). Alternatively: beta-D-Glucose 6-phosphate + NAD+ <=> D-Glucono-1,5-lactone 6-phosphate + NADH + H+ (R10907, EC 1.1.1.363). Catalysed by glucose-6-phosphate 1-dehydrogenase: zwf.
(2) D-Glucono-1,5-lactone 6-phosphate <=> 6-Phospho-D-gluconate. D-Glucono-1,5-lactone 6-phosphate + H2O <=> 6-Phospho-D-gluconate (R02035, EC 3.1.1.31). Catalysed by 6-phosphogluconolactonase: pgl (V1351_08580).
(3) 6-Phospho-D-gluconate <=> D-Ribulose 5-phosphate. 6-Phospho-D-gluconate + NADP+ <=> D-Ribulose 5-phosphate + CO2 + NADPH + H+ (R01528, EC 1.1.1.44). Catalysed by 6-phosphogluconate dehydrogenase: gnd (V1351_16080). Alternatively: 6-Phospho-D-gluconate + NAD+ <=> D-Ribulose 5-phosphate + CO2 + NADH + H+ (R10221, EC 1.1.1.343). Catalysed by 6-phosphogluconate dehydrogenase: gnd.

UDP-MurNAc biosynthesis, Fru-6P => UDP-MurNAc (module M00995, complete in this genome):
(1) D-Fructose 6-phosphate <=> D-Glucosamine 6-phosphate. L-Glutamine + D-Fructose 6-phosphate <=> L-Glutamate + D-Glucosamine 6-phosphate (R00768, EC 2.6.1.16). Catalysed by glutamine---fructose-6-phosphate transaminase (isomerizing): glmS (V1351_12215).
(2) D-Glucosamine 6-phosphate <=> alpha-D-Glucosamine 1-phosphate. alpha-D-Glucosamine 1-phosphate <=> D-Glucosamine 6-phosphate (R02060, EC 5.4.2.10). Catalysed by phosphoglucosamine mutase: glmM (V1351_02990).
(3) alpha-D-Glucosamine 1-phosphate <=> N-Acetyl-alpha-D-glucosamine 1-phosphate. Acetyl-CoA + alpha-D-Glucosamine 1-phosphate <=> CoA + N-Acetyl-alpha-D-glucosamine 1-phosphate (R05332, EC 2.3.1.157). Catalysed by bifunctional UDP-N-acetylglucosamine pyrophosphorylase / glucosamine-1-phosphate N-acetyltransferase: glmU (V1351_12405).
(4) N-Acetyl-alpha-D-glucosamine 1-phosphate <=> UDP-N-acetyl-alpha-D-glucosamine. UTP + N-Acetyl-alpha-D-glucosamine 1-phosphate <=> Diphosphate + UDP-N-acetyl-alpha-D-glucosamine (R00416, EC 2.7.7.23). Catalysed by bifunctional UDP-N-acetylglucosamine pyrophosphorylase / glucosamine-1-phosphate N-acetyltransferase: glmU.
(5) UDP-N-acetyl-alpha-D-glucosamine <=> UDP-N-acetyl-3-(1-carboxyvinyl)-D-glucosamine. Phosphoenolpyruvate + UDP-N-acetyl-alpha-D-glucosamine <=> UDP-N-acetyl-3-(1-carboxyvinyl)-D-glucosamine + Orthophosphate (R00660, EC 2.5.1.7). Catalysed by UDP-N-acetylglucosamine 1-carboxyvinyltransferase: V1351_07105.
(6) UDP-N-acetyl-3-(1-carboxyvinyl)-D-glucosamine <=> UDP-N-acetylmuramate. Reaction R03191 or R03192.

Ectoine biosynthesis, aspartate => ectoine (module M00033, complete in this genome):
(1) L-Aspartate <=> 4-Phospho-L-aspartate. Reaction R00480 (V1351_13295), as in step 1 of module M00016.
(2) 4-Phospho-L-aspartate <=> L-Aspartate 4-semialdehyde. Reaction R02291.
(3) L-Aspartate 4-semialdehyde <=> L-2,4-Diaminobutanoate. L-Glutamate + L-Aspartate 4-semialdehyde <=> 2-Oxoglutarate + L-2,4-Diaminobutanoate (R06977, EC 2.6.1.76). Catalysed by diaminobutyrate-2-oxoglutarate transaminase: ectB (V1351_07990).
(4) L-2,4-Diaminobutanoate <=> N(gamma)-Acetyldiaminobutyrate. L-2,4-Diaminobutanoate + Acetyl-CoA <=> N(gamma)-Acetyldiaminobutyrate + CoA (R06978, EC 2.3.1.178). Catalysed by L-2,4-diaminobutyric acid acetyltransferase: ectA (V1351_07995).
(5) N(gamma)-Acetyldiaminobutyrate <=> Ectoine. N(gamma)-Acetyldiaminobutyrate <=> H2O + Ectoine (R06979, EC 4.2.1.108). Catalysed by L-ectoine synthase: V1351_07985.

Pentose phosphate pathway, non-oxidative phase, fructose-6P => ribose-5P (module M00007, complete in this genome):
(1) D-Fructose 6-phosphate + D-Glyceraldehyde 3-phosphate <=> D-Erythrose 4-phosphate + D-Xylulose 5-phosphate (R01067, EC 2.2.1.1). Catalysed by transketolase: tkt (V1351_08555).
(2) D-Erythrose 4-phosphate + D-Fructose 6-phosphate <=> Sedoheptulose 7-phosphate + D-Glyceraldehyde 3-phosphate. Sedoheptulose 7-phosphate + D-Glyceraldehyde 3-phosphate <=> D-Erythrose 4-phosphate + D-Fructose 6-phosphate (R08575, EC 2.2.1.2). Catalysed by transaldolase: tal (V1351_08560).
(3) Sedoheptulose 7-phosphate + D-Glyceraldehyde 3-phosphate <=> D-Ribose 5-phosphate + D-Xylulose 5-phosphate (R01641, EC 2.2.1.1). Catalysed by transketolase: tkt.
(4) D-Xylulose 5-phosphate <=> D-Ribulose 5-phosphate. D-Ribulose 5-phosphate <=> D-Xylulose 5-phosphate (R01529, EC 5.1.3.1). Catalysed by ribulose-phosphate 3-epimerase: rpe (V1351_08920).
(5) D-Ribulose 5-phosphate <=> D-Ribose 5-phosphate. Reaction R01056.

Glycine cleavage system (module M00621, complete in this genome):
(1) Glycine + Lipoylprotein <=> [Protein]-S8-aminomethyldihydrolipoyllysine + CO2 (R03425, EC 1.4.4.2). Catalysed by glycine cleavage system P protein (glycine dehydrogenase): gcvP (V1351_08045).
(2) [Protein]-S8-aminomethyldihydrolipoyllysine + Tetrahydrofolate <=> Dihydrolipoylprotein + 5,10-Methylenetetrahydrofolate + Ammonia (R04125, EC 2.1.2.10). Catalysed by glycine cleavage system T protein (aminomethyltransferase): gcvT (V1351_06650).
(3) Dihydrolipoylprotein <=> Lipoylprotein. Dihydrolipoylprotein + NAD+ <=> Lipoylprotein + NADH + H+ (R03815, EC 1.8.1.4). Catalysed by dihydrolipoyl dehydrogenase: lpdA.
(4) From the substrate of step 2: Glycine + Tetrahydrofolate <=> Ammonia + 5,10-Methylenetetrahydrofolate. Glycine + Tetrahydrofolate + NAD+ <=> 5,10-Methylenetetrahydrofolate + Ammonia + CO2 + NADH + H+ (R01221, EC 1.4.1.27). Catalysed by glycine cleavage system P protein (glycine dehydrogenase): gcvP; dihydrolipoyl dehydrogenase: lpdA; glycine cleavage system T protein (aminomethyltransferase): gcvT; glycine cleavage system H protein: gcvH (V1351_08020).

Lipoic acid biosynthesis, plants and bacteria, octanoyl-ACP => dihydrolipoyl-E2/H (module M00881, complete in this genome):
(1) Octanoyl-[acp] <=> [Lipoyl-carrier protein E2]-N6-octanoyl-L-lysine. Octanoyl-[acp] + Lipoyl-carrier protein E2 <=> [Lipoyl-carrier protein E2]-N6-octanoyl-L-lysine + Acyl-carrier protein (R12427, EC 2.3.1.181). Catalysed by lipoyl(octanoyl) transferase: lipB (V1351_06615).
(2) [Lipoyl-carrier protein E2]-N6-octanoyl-L-lysine <=> Enzyme N6-(dihydrolipoyl)lysine. [Lipoyl-carrier protein E2]-N6-octanoyl-L-lysine + [Fe-S] cluster scaffold protein carrying a [4Fe-4S]2+ cluster + 2 S-Adenosyl-L-methionine + 2 Reduced [2Fe-2S] ferredoxin + 8 H+ <=> Enzyme N6-(dihydrolipoyl)lysine + [Fe-S] cluster scaffold protein + 2 Hydrogen sulfide + 4 Fe2+ + 2 L-Methionine + 2 5'-Deoxyadenosine + 2 Oxidized [2Fe-2S] ferredoxin (R12423, EC 2.8.1.8). Catalysed by lipoyl synthase: lipA (V1351_06605).
(3) From the substrate of step 1: Octanoyl-[acp] <=> [Glycine cleavage system H]-N6-octanoyl-L-lysine. Octanoyl-[acp] + Glycine cleavage system H <=> [Glycine cleavage system H]-N6-octanoyl-L-lysine + Acyl-carrier protein (R12428, EC 2.3.1.181). Catalysed by lipoyl(octanoyl) transferase: lipB.
(4) [Glycine cleavage system H]-N6-octanoyl-L-lysine <=> Dihydrolipoylprotein. [Glycine cleavage system H]-N6-octanoyl-L-lysine + [Fe-S] cluster scaffold protein carrying a [4Fe-4S]2+ cluster + 2 S-Adenosyl-L-methionine + 2 Reduced [2Fe-2S] ferredoxin + 8 H+ <=> Dihydrolipoylprotein + [Fe-S] cluster scaffold protein + 2 Hydrogen sulfide + 4 Fe2+ + 2 L-Methionine + 2 5'-Deoxyadenosine + 2 Oxidized [2Fe-2S] ferredoxin (R12424, EC 2.8.1.8). Catalysed by lipoyl synthase: lipA.

Serine biosynthesis, glycerate-3P => serine (module M00020, complete in this genome):
(1) 3-Phospho-D-glycerate <=> 3-Phosphonooxypyruvate. 3-Phospho-D-glycerate + NAD+ <=> 3-Phosphonooxypyruvate + NADH + H+ (R01513, EC 1.1.1.95). Catalysed by D-3-phosphoglycerate dehydrogenase / 2-oxoglutarate reductase: serA (V1351_12125).
(2) 3-Phosphonooxypyruvate <=> O-Phospho-L-serine. O-Phospho-L-serine + 2-Oxoglutarate <=> 3-Phosphonooxypyruvate + L-Glutamate (R04173, EC 2.6.1.52). Catalysed by phosphoserine aminotransferase: serC (V1351_01660).
(3) O-Phospho-L-serine <=> L-Serine. O-Phospho-L-serine + H2O <=> L-Serine + Orthophosphate (R00582, EC 3.1.3.3). Catalysed by phosphoserine phosphatase: serB (V1351_08430).

Pantothenate biosynthesis, valine/L-aspartate => pantothenate (module M00119, complete in this genome):
(1) L-Valine <=> 3-Methyl-2-oxobutanoic acid. Reaction R01214.
(2) 3-Methyl-2-oxobutanoic acid <=> 2-Dehydropantoate. 5,10-Methylenetetrahydrofolate + 3-Methyl-2-oxobutanoic acid + H2O <=> Tetrahydrofolate + 2-Dehydropantoate (R01226, EC 2.1.2.11). Catalysed by 3-methyl-2-oxobutanoate hydroxymethyltransferase: panB (V1351_09615).
(3) 2-Dehydropantoate <=> (R)-Pantoate. Reaction R02472.
(4) New starting compound: L-Aspartate <=> beta-Alanine. L-Aspartate <=> beta-Alanine + CO2 (R00489, EC 4.1.1.11). Catalysed by aspartate 1-decarboxylase: panD (V1351_12750).
(5) (R)-Pantoate + beta-Alanine <=> Pantothenate. ATP + (R)-Pantoate + beta-Alanine <=> AMP + Diphosphate + Pantothenate (R02473, EC 6.3.2.1). Catalysed by pantoate--beta-alanine ligase: panC (V1351_12755).

Coenzyme A biosynthesis, pantothenate => CoA (module M00120, complete in this genome):
(1) Pantothenate <=> D-4'-Phosphopantothenate. ATP + Pantothenate <=> ADP + D-4'-Phosphopantothenate (R03018, EC 2.7.1.33). Catalysed by type I pantothenate kinase: coaA (V1351_12220).
(2) D-4'-Phosphopantothenate <=> (R)-4'-Phosphopantothenoyl-L-cysteine. Reaction R04230 or R04231.
(3) (R)-4'-Phosphopantothenoyl-L-cysteine <=> Pantetheine 4'-phosphate. Reaction R03269.
(4) Pantetheine 4'-phosphate <=> Dephospho-CoA. ATP + Pantetheine 4'-phosphate <=> Diphosphate + Dephospho-CoA (R03035, EC 2.7.7.3). Catalysed by pantetheine-phosphate adenylyltransferase: coaD (V1351_04865).
(5) Dephospho-CoA <=> CoA. ATP + Dephospho-CoA <=> ADP + CoA (R00130, EC 2.7.1.24). Catalysed by dephospho-CoA kinase: coaE (V1351_08670).

Pyruvate oxidation, pyruvate => acetyl-CoA (module M00307, complete in this genome):
(1) Pyruvate + Thiamin diphosphate => 2-(alpha-Hydroxyethyl)thiamine diphosphate. Pyruvate + Thiamin diphosphate <=> 2-(alpha-Hydroxyethyl)thiamine diphosphate + CO2 (R00014, EC 1.2.4.1, 2.2.1.6). Catalysed by pyruvate dehydrogenase E1 component: aceE (V1351_09725); acetolactate synthase I/III small subunit: ilvN.
(2) 2-(alpha-Hydroxyethyl)thiamine diphosphate + Enzyme N6-(lipoyl)lysine <=> [Dihydrolipoyllysine-residue acetyltransferase] S-acetyldihydrolipoyllysine + Thiamin diphosphate (R03270, EC 1.2.4.1). Catalysed by pyruvate dehydrogenase E1 component: aceE.
